Transport [erm, gm] in Saccharomyces cerevisiae S288C
Subsystem of The Consensus Genome-Scale Metabolic Model of Yeast (hongzhonglu/digital_cell_course), a genome-scale metabolic model of Saccharomyces cerevisiae S288C. It holds 24 reactions.

1. diglyceride (1-16:0, 2-16:1) transport, ER membrane-Golgi membrane
   diglyceride (1-16:0, 2-16:1) [endoplasmic reticulum membrane] <-> diglyceride (1-16:0, 2-16:1) [Golgi membrane]

2. diglyceride (1-16:1, 2-16:1) transport, ER membrane-Golgi membrane
   diglyceride (1-16:1, 2-16:1) [endoplasmic reticulum membrane] <-> diglyceride (1-16:1, 2-16:1) [Golgi membrane]

3. diglyceride (1-18:0, 2-16:1) transport, ER membrane-Golgi membrane
   diglyceride (1-18:0, 2-16:1) [endoplasmic reticulum membrane] <-> diglyceride (1-18:0, 2-16:1) [Golgi membrane]

4. diglyceride (1-18:1, 2-16:1) transport, ER membrane-Golgi membrane
   diglyceride (1-18:1, 2-16:1) [endoplasmic reticulum membrane] <-> diglyceride (1-18:1, 2-16:1) [Golgi membrane]

5. diglyceride (1-16:0, 2-18:1) transport, ER membrane-Golgi membrane
   diglyceride (1-16:0, 2-18:1) [endoplasmic reticulum membrane] <-> diglyceride (1-16:0, 2-18:1) [Golgi membrane]

6. diglyceride (1-16:1, 2-18:1) transport, ER membrane-Golgi membrane
   diglyceride (1-16:1, 2-18:1) [endoplasmic reticulum membrane] <-> diglyceride (1-16:1, 2-18:1) [Golgi membrane]

7. diglyceride (1-18:0, 2-18:1) transport, ER membrane-Golgi membrane
   diglyceride (1-18:0, 2-18:1) [endoplasmic reticulum membrane] <-> diglyceride (1-18:0, 2-18:1) [Golgi membrane]

8. diglyceride (1-18:1, 2-18:1) transport, ER membrane-Golgi membrane
   diglyceride (1-18:1, 2-18:1) [endoplasmic reticulum membrane] <-> diglyceride (1-18:1, 2-18:1) [Golgi membrane]

9. phosphatidate (1-16:0, 2-16:1) transport, ER membrane-Golgi membrane
   phosphatidate (1-16:0, 2-16:1) [endoplasmic reticulum membrane] <-> phosphatidate (1-16:0, 2-16:1) [Golgi membrane]

10. phosphatidate (1-16:1, 2-16:1) transport, ER membrane-Golgi membrane
   phosphatidate (1-16:1, 2-16:1) [endoplasmic reticulum membrane] <-> phosphatidate (1-16:1, 2-16:1) [Golgi membrane]

11. phosphatidate (1-18:0, 2-16:1) transport, ER membrane-Golgi membrane
   phosphatidate (1-18:0, 2-16:1) [endoplasmic reticulum membrane] <-> phosphatidate (1-18:0, 2-16:1) [Golgi membrane]

12. phosphatidate (1-18:1, 2-16:1) transport, ER membrane-Golgi membrane
   phosphatidate (1-18:1, 2-16:1) [endoplasmic reticulum membrane] <-> phosphatidate (1-18:1, 2-16:1) [Golgi membrane]

13. phosphatidate (1-16:0, 2-18:1) transport, ER membrane-Golgi membrane
   phosphatidate (1-16:0, 2-18:1) [endoplasmic reticulum membrane] <-> phosphatidate (1-16:0, 2-18:1) [Golgi membrane]

14. phosphatidate (1-16:1, 2-18:1) transport, ER membrane-Golgi membrane
   phosphatidate (1-16:1, 2-18:1) [endoplasmic reticulum membrane] <-> phosphatidate (1-16:1, 2-18:1) [Golgi membrane]

15. phosphatidate (1-18:0, 2-18:1) transport, ER membrane-Golgi membrane
   phosphatidate (1-18:0, 2-18:1) [endoplasmic reticulum membrane] <-> phosphatidate (1-18:0, 2-18:1) [Golgi membrane]

16. phosphatidate (1-18:1, 2-18:1) transport, ER membrane-Golgi membrane
   phosphatidate (1-18:1, 2-18:1) [endoplasmic reticulum membrane] <-> phosphatidate (1-18:1, 2-18:1) [Golgi membrane]

17. 1-phosphatidyl-1D-myo-inositol (1-16:0, 2-16:1) transport, ER membrane-Golgi membrane
   1-phosphatidyl-1D-myo-inositol (1-16:0, 2-16:1) [endoplasmic reticulum membrane] <-> 1-phosphatidyl-1D-myo-inositol (1-16:0, 2-16:1) [Golgi membrane]

18. 1-phosphatidyl-1D-myo-inositol (1-16:1, 2-16:1) transport, ER membrane-Golgi membrane
   1-phosphatidyl-1D-myo-inositol (1-16:1, 2-16:1) [endoplasmic reticulum membrane] <-> 1-phosphatidyl-1D-myo-inositol (1-16:1, 2-16:1) [Golgi membrane]

19. 1-phosphatidyl-1D-myo-inositol (1-18:0, 2-16:1) transport, ER membrane-Golgi membrane
   1-phosphatidyl-1D-myo-inositol (1-18:0, 2-16:1) [endoplasmic reticulum membrane] <-> 1-phosphatidyl-1D-myo-inositol (1-18:0, 2-16:1) [Golgi membrane]

20. 1-phosphatidyl-1D-myo-inositol (1-18:1, 2-16:1) transport, ER membrane-Golgi membrane
   1-phosphatidyl-1D-myo-inositol (1-18:1, 2-16:1) [endoplasmic reticulum membrane] <-> 1-phosphatidyl-1D-myo-inositol (1-18:1, 2-16:1) [Golgi membrane]

21. 1-phosphatidyl-1D-myo-inositol (1-16:0, 2-18:1) transport, ER membrane-Golgi membrane
   1-phosphatidyl-1D-myo-inositol (1-16:0, 2-18:1) [endoplasmic reticulum membrane] <-> 1-phosphatidyl-1D-myo-inositol (1-16:0, 2-18:1) [Golgi membrane]

22. 1-phosphatidyl-1D-myo-inositol (1-16:1, 2-18:1) transport, ER membrane-Golgi membrane
   1-phosphatidyl-1D-myo-inositol (1-16:1, 2-18:1) [endoplasmic reticulum membrane] <-> 1-phosphatidyl-1D-myo-inositol (1-16:1, 2-18:1) [Golgi membrane]

23. 1-phosphatidyl-1D-myo-inositol (1-18:0, 2-18:1) transport, ER membrane-Golgi membrane
   1-phosphatidyl-1D-myo-inositol (1-18:0, 2-18:1) [endoplasmic reticulum membrane] <-> 1-phosphatidyl-1D-myo-inositol (1-18:0, 2-18:1) [Golgi membrane]

24. 1-phosphatidyl-1D-myo-inositol (1-18:1, 2-18:1) transport, ER membrane-Golgi membrane
   1-phosphatidyl-1D-myo-inositol (1-18:1, 2-18:1) [endoplasmic reticulum membrane] <-> 1-phosphatidyl-1D-myo-inositol (1-18:1, 2-18:1) [Golgi membrane]